One subsystem of SRR9206346.asm1 (Gibbons-Lab/2021_microbiome_course_data), a genome-scale metabolic model of an organism or community that the file does not name: 29 reactions and 36 genes.
The model file names no subsystems; reactions are grouped by the subsystem or pathway that their identifiers have in BiGG, VMH, KEGG or MetaCyc, so a group may be only a fragment of its pathway.

- Ethanol + NADP+ <=> Acetaldehyde + H+ + NADPH in the cytosol. Alcohol dehydrogenase (ethanol, NADP) (EC 1.1.1.1, 1.1.1.184, 1.1.1.2, 1.1.1.21, 1.1.1.71), encoded by k141_24_87.
- D-Glycerate 2-phosphate <=> H2O + Phosphoenolpyruvate in the cytosol. Enolase (EC 4.2.1.11), encoded by k141_43_85.
- ADP + H+ + Phosphoenolpyruvate => ATP + Pyruvate in the cytosol. Pyruvate kinase (EC 2.7.1.40), encoded by k141_5_57 or k141_6_8.
- L-Lactate + NAD+ <=> H+ + NADH + Pyruvate in the cytosol. L-lactate dehydrogenase (EC 1.1.1.27), encoded by k141_43_64.
- CoA + NAD+ + Pyruvate => Acetyl-CoA + CO2 + NADH in the cytosol. Pyruvate dehydrogenase (EC 1.2.1.51, 1.2.4.1, 1.8.1.4, 2.3.1.12), encoded by k141_40_1 or k141_49_172.
- CoA + 2 Oxidized ferredoxin + Pyruvate => Acetyl-CoA + CO2 + 2 Reduced ferredoxin + H+ in the cytosol. Pyruvate-ferredoxin oxidoreductase (EC 1.2.7.1, 1.2.7.11), encoded by k141_5_28 or (k141_49_154 and k141_49_155 and k141_49_156 and k141_5_28).
- ATP + H2O + Pyruvate => AMP + 2 H+ + Phosphoenolpyruvate + Phosphate in the cytosol. Phosphoenolpyruvate synthase (EC 2.7.9.2), encoded by k141_18_62.
- D-Glucose 1-phosphate + H2O => D-Glucose + Phosphate in the cytosol. Glucose-1-phosphatase (EC 3.1.3.10), encoded by k141_72_20.
- D-Glucose (glc__bD_c) <=> D-Glucose (glc__D_c) in the cytosol. Aldose 1-epimerase (glucose), encoded by k141_52_22.
- ATP + D-Glucose => ADP + D-Glucose 6-phosphate + H+ in the cytosol. Hexokinase (D-glucose:ATP) (EC 2.7.1.1, 2.7.1.2), encoded by k141_37_82 or k141_75_226.
- D-Glucose 6-phosphate + H2O => D-Glucose + Phosphate in the cytosol. Glucose-6-phosphate phosphatase (EC 3.1.3.58, 3.1.3.9), encoded by k141_72_20.
- D-Glucose 6-phosphate <=> D-Fructose 6-phosphate in the cytosol. Glucose-6-phosphate isomerase (EC 5.3.1.9), encoded by k141_24_221.
- D-Fructose 6-phosphate <=> Dihydroxyacetone + Glyceraldehyde 3-phosphate in the cytosol. Fructose 6-phosphate aldolase (EC 4.1.2), encoded by k141_8_1.
- D-Fructose 1,6-bisphosphate <=> Dihydroxyacetone phosphate + Glyceraldehyde 3-phosphate in the cytosol. Fructose-bisphosphate aldolase (EC 4.1.2.13), encoded by k141_49_118 or k141_75_50.
- Dihydroxyacetone phosphate <=> Glyceraldehyde 3-phosphate in the cytosol. Triose-phosphate isomerase (EC 5.3.1.1), encoded by k141_14_112 or k141_59_96.
- Glyceraldehyde 3-phosphate + NAD+ + Phosphate <=> 3-Phospho-D-glyceroyl phosphate + H+ + NADH in the cytosol. Glyceraldehyde-3-phosphate dehydrogenase (EC 1.2.1.12, 1.2.1.59), encoded by k141_57_29.
- 3-Phospho-D-glycerate + ATP <=> 3-Phospho-D-glyceroyl phosphate + ADP in the cytosol. Phosphoglycerate kinase (EC 2.7.2.3), encoded by k141_14_112.
- Beta D glucose 6 phosphate <=> D-Fructose 6-phosphate in the cytosol. Glucose 6 phosphate isomerase (EC 5.3.1.9), encoded by k141_24_221.
- ATP + D-Fructose 6-phosphate => ADP + D-Fructose 1,6-bisphosphate + H+ in the cytosol. Phosphofructokinase (EC 2.7.1.11), encoded by k141_24_118 or k141_72_144 or (k141_24_118 and k141_72_144).
- D-Fructose 1,6-bisphosphate + H2O => D-Fructose 6-phosphate + Phosphate in the cytosol. Fructose-bisphosphatase (EC 3.1.3.11), encoded by k141_5_34.
- Alpha-D-glucose 6 phosphate <=> D-Fructose 6-phosphate in the cytosol. Glucose-6-phosphateisomerase,glycosome, encoded by k141_24_221.
- D-Fructose 1,6-bisphosphate + H+ + Phosphate => D-Fructose 6-phosphate + Diphosphate in the cytosol. Phosphofructokinase (ppi-dependent (EC 2.7.1.90), encoded by k141_72_144.
- D-Glucose 1-phosphate + H2O => D-Glucose + Phosphate in the periplasm. Glucose-1-phosphatase (EC 3.1.3.10), encoded by k141_36_29.
- Dihydrolipolprotein H2S2X + NAD+ => H+ + Lipoylprotein S2X + NADH in the cytosol. Glycine-cleavage complex (EC 1.8.1.4), encoded by k141_40_1 or k141_49_172 or (k141_40_1 and k141_49_172) or (k141_43_63 and k141_49_172 and k141_75_1).
- GTP + Oxaloacetate => CO2 + GDP + Phosphoenolpyruvate in the cytosol. Phosphoenolpyruvate carboxykinase (GTP) (EC 4.1.1.32), encoded by k141_75_190.
- D-Glucose 1-phosphate <=> Alpha-D-glucose 6 phosphate in the cytosol. Phosphoglucomutase (EC 5.4.2.2, 5.4.2.5), encoded by k141_49_188.
- D-Glycerate 2-phosphate <=> 3-Phospho-D-glycerate in the cytosol. Phosphoglycerate mutase (EC 5.4.2.1, 5.4.2.11, 5.4.2.12), encoded by k141_49_116 or k141_72_61.
- Glycogen C6H10O5 => Branching glycogen in the cytosol. 1,4-alpha-glucan branching enzyme (glycogen -> bglycogen) (EC 2.4.1.18), encoded by k141_32_24 or k141_7_33.
- Branching glycogen => Glycogen C6H10O5 in the cytosol. Glycogen debranching enzyme (bglycogen -> glycogen) (EC 2.4.1.18), encoded by k141_59_68.

Genes: k141_24_87, k141_43_85, k141_8_1, k141_49_118, k141_75_50, k141_5_34, k141_72_20, k141_36_29, k141_24_221, k141_52_22, k141_57_29, k141_40_1, k141_49_172, k141_43_63, k141_75_1, k141_32_24, k141_7_33, k141_59_68, k141_37_82, k141_75_226, k141_43_64, k141_75_190, k141_24_118, k141_72_144, k141_49_188, k141_14_112, k141_49_116, k141_72_61, k141_5_28, k141_49_154, k141_49_155, k141_49_156, k141_18_62, k141_5_57, k141_6_8, k141_59_96

Subsystem: Glycolysis / Gluconeogenesis